# Metabolic pathways - Streptomyces actuosus (part 1 of 9)
KEGG pathway sact01100
Organism: Streptomyces actuosus (Prokaryotes > Bacteria > Actinomycetota > Streptomyces)
Projected from a reference pathway through KEGG orthologs, so not all of it need apply to this organism.
Only part of this genome's gene assignments is listed here.
Class: Pathway map

## Fatty acid biosynthesis, elongation (module M00083, complete in this genome)
(1) Acetyl-[acyl-carrier protein] + Malonyl-[acyl-carrier protein] <=> Acetoacetyl-[acp]. Acetyl-[acyl-carrier protein] + Malonyl-[acyl-carrier protein] <=> Acetoacetyl-[acp] + CO2 + Acyl-carrier protein (R04355, EC 2.3.1.179). Catalysed by 3-oxoacyl-[acyl-carrier-protein] synthase II: fabF (DMT42_12370), DMT42_19770, DMT42_26510, DMT42_35890.
(2) Acetoacetyl-[acp] <=> (3R)-3-Hydroxybutanoyl-[acyl-carrier protein]. (3R)-3-Hydroxybutanoyl-[acyl-carrier protein] + NADP+ <=> Acetoacetyl-[acp] + NADPH + H+ (R04533, EC 1.1.1.100). Catalysed by 3-oxoacyl-[acyl-carrier protein] reductase: DMT42_05655, fabG (DMT42_08255), DMT42_08355, DMT42_17910, DMT42_19790, DMT42_20980, DMT42_22615, DMT42_30765, DMT42_36690.
(3) (3R)-3-Hydroxybutanoyl-[acyl-carrier protein] <=> But-2-enoyl-[acyl-carrier protein]. (3R)-3-Hydroxybutanoyl-[acyl-carrier protein] <=> But-2-enoyl-[acyl-carrier protein] + H2O (R04428, EC 4.2.1.59). Catalysed by 3-hydroxyacyl-[acyl-carrier-protein] dehydratase: DMT42_19795, DMT42_19800.
(4) But-2-enoyl-[acyl-carrier protein] <=> Butyryl-[acp]. Butyryl-[acp] + NAD+ <=> But-2-enoyl-[acyl-carrier protein] + NADH + H+ (R04429, EC 1.3.1.9). Catalysed by enoyl-[acyl-carrier protein] reductase I: DMT42_20975; enoyl-[acyl-carrier protein] reductase II: DMT42_01825. Alternatively: Butyryl-[acp] + NADP+ <=> But-2-enoyl-[acyl-carrier protein] + NADPH + H+ (R04430, EC 1.3.1.10). Catalysed by enoyl-[acyl-carrier protein] reductase I: DMT42_20975.
(5) Butyryl-[acp] + Malonyl-[acyl-carrier protein] <=> 3-Oxohexanoyl-[acp]. Butyryl-[acp] + Malonyl-[acyl-carrier protein] <=> 3-Oxohexanoyl-[acp] + CO2 + Acyl-carrier protein (R04952, EC 2.3.1.179). Catalysed by 3-oxoacyl-[acyl-carrier-protein] synthase II: fabF, DMT42_19770, DMT42_26510, DMT42_35890.
(6) 3-Oxohexanoyl-[acp] <=> (3R)-3-Hydroxyhexanoyl-[acyl-carrier protein]. (3R)-3-Hydroxyhexanoyl-[acyl-carrier protein] + NADP+ <=> 3-Oxohexanoyl-[acp] + NADPH + H+ (R04953, EC 1.1.1.100). Catalysed by 3-oxoacyl-[acyl-carrier protein] reductase: DMT42_05655, fabG, DMT42_08355, DMT42_17910, DMT42_19790, DMT42_20980, DMT42_22615, DMT42_30765, DMT42_36690.
(7) (3R)-3-Hydroxyhexanoyl-[acyl-carrier protein] <=> trans-Hex-2-enoyl-[acp]. (3R)-3-Hydroxyhexanoyl-[acyl-carrier protein] <=> trans-Hex-2-enoyl-[acp] + H2O (R04954, EC 4.2.1.59). Catalysed by 3-hydroxyacyl-[acyl-carrier-protein] dehydratase: DMT42_19795, DMT42_19800.
(8) trans-Hex-2-enoyl-[acp] <=> Hexanoyl-[acp]. Hexanoyl-[acp] + NAD+ <=> trans-Hex-2-enoyl-[acp] + NADH + H+ (R04955, EC 1.3.1.9). Catalysed by enoyl-[acyl-carrier protein] reductase I: DMT42_20975; enoyl-[acyl-carrier protein] reductase II: DMT42_01825. Alternatively: Hexanoyl-[acp] + NADP+ <=> trans-Hex-2-enoyl-[acp] + NADPH + H+ (R04956, EC 1.3.1.10). Catalysed by enoyl-[acyl-carrier protein] reductase I: DMT42_20975.
(9) Hexanoyl-[acp] + Malonyl-[acyl-carrier protein] <=> 3-Oxooctanoyl-[acp]. Hexanoyl-[acp] + Malonyl-[acyl-carrier protein] <=> 3-Oxooctanoyl-[acp] + CO2 + Acyl-carrier protein (R04957, EC 2.3.1.179). Catalysed by 3-oxoacyl-[acyl-carrier-protein] synthase II: fabF, DMT42_19770, DMT42_26510, DMT42_35890.
(10) 3-Oxooctanoyl-[acp] <=> (3R)-3-Hydroxyoctanoyl-[acyl-carrier protein]. (3R)-3-Hydroxyoctanoyl-[acyl-carrier protein] + NADP+ <=> 3-Oxooctanoyl-[acp] + NADPH + H+ (R04536, EC 1.1.1.100). Catalysed by 3-oxoacyl-[acyl-carrier protein] reductase: DMT42_05655, fabG, DMT42_08355, DMT42_17910, DMT42_19790, DMT42_20980, DMT42_22615, DMT42_30765, DMT42_36690.
(11) (3R)-3-Hydroxyoctanoyl-[acyl-carrier protein] <=> trans-Oct-2-enoyl-[acp]. (3R)-3-Hydroxyoctanoyl-[acyl-carrier protein] <=> trans-Oct-2-enoyl-[acp] + H2O (R04537, EC 4.2.1.59). Catalysed by 3-hydroxyacyl-[acyl-carrier-protein] dehydratase: DMT42_19795, DMT42_19800.
(12) trans-Oct-2-enoyl-[acp] <=> Octanoyl-[acp]. Octanoyl-[acp] + NAD+ <=> trans-Oct-2-enoyl-[acp] + NADH + H+ (R04958, EC 1.3.1.9). Catalysed by enoyl-[acyl-carrier protein] reductase I: DMT42_20975; enoyl-[acyl-carrier protein] reductase II: DMT42_01825. Alternatively: Octanoyl-[acp] + NADP+ <=> trans-Oct-2-enoyl-[acp] + NADPH + H+ (R04959, EC 1.3.1.10). Catalysed by enoyl-[acyl-carrier protein] reductase I: DMT42_20975.
(13) Octanoyl-[acp] + Malonyl-[acyl-carrier protein] <=> 3-Oxodecanoyl-[acp]. Octanoyl-[acp] + Malonyl-[acyl-carrier protein] <=> 3-Oxodecanoyl-[acp] + CO2 + Acyl-carrier protein (R04960, EC 2.3.1.179). Catalysed by 3-oxoacyl-[acyl-carrier-protein] synthase II: fabF, DMT42_19770, DMT42_26510, DMT42_35890.
(14) 3-Oxodecanoyl-[acp] <=> (3R)-3-Hydroxydecanoyl-[acyl-carrier protein]. (3R)-3-Hydroxydecanoyl-[acyl-carrier protein] + NADP+ <=> 3-Oxodecanoyl-[acp] + NADPH (R04534, EC 1.1.1.100). Catalysed by 3-oxoacyl-[acyl-carrier protein] reductase: DMT42_05655, fabG, DMT42_08355, DMT42_17910, DMT42_19790, DMT42_20980, DMT42_22615, DMT42_30765, DMT42_36690.
(15) (3R)-3-Hydroxydecanoyl-[acyl-carrier protein] <=> trans-Dec-2-enoyl-[acp]. (3R)-3-Hydroxydecanoyl-[acyl-carrier protein] <=> trans-Dec-2-enoyl-[acp] + H2O (R04535, EC 4.2.1.59). Catalysed by 3-hydroxyacyl-[acyl-carrier-protein] dehydratase: DMT42_19795, DMT42_19800.
(16) trans-Dec-2-enoyl-[acp] <=> Decanoyl-[acp]. Decanoyl-[acp] + NAD+ <=> trans-Dec-2-enoyl-[acp] + NADH + H+ (R04961, EC 1.3.1.9). Catalysed by enoyl-[acyl-carrier protein] reductase I: DMT42_20975; enoyl-[acyl-carrier protein] reductase II: DMT42_01825. Alternatively: Decanoyl-[acp] + NADP+ <=> trans-Dec-2-enoyl-[acp] + NADPH + H+ (R04962, EC 1.3.1.10). Catalysed by enoyl-[acyl-carrier protein] reductase I: DMT42_20975.
(17) Decanoyl-[acp] + Malonyl-[acyl-carrier protein] <=> 3-Oxododecanoyl-[acp]. Decanoyl-[acp] + Malonyl-[acyl-carrier protein] <=> 3-Oxododecanoyl-[acp] + CO2 + Acyl-carrier protein (R04963, EC 2.3.1.179). Catalysed by 3-oxoacyl-[acyl-carrier-protein] synthase II: fabF, DMT42_19770, DMT42_26510, DMT42_35890.
(18) 3-Oxododecanoyl-[acp] <=> (3R)-3-Hydroxydodecanoyl-[acyl-carrier protein]. (3R)-3-Hydroxydodecanoyl-[acyl-carrier protein] + NADP+ <=> 3-Oxododecanoyl-[acp] + NADPH + H+ (R04964, EC 1.1.1.100). Catalysed by 3-oxoacyl-[acyl-carrier protein] reductase: DMT42_05655, fabG, DMT42_08355, DMT42_17910, DMT42_19790, DMT42_20980, DMT42_22615, DMT42_30765, DMT42_36690.
(19) (3R)-3-Hydroxydodecanoyl-[acyl-carrier protein] <=> trans-Dodec-2-enoyl-[acp]. (3R)-3-Hydroxydodecanoyl-[acyl-carrier protein] <=> trans-Dodec-2-enoyl-[acp] + H2O (R04965, EC 4.2.1.59). Catalysed by 3-hydroxyacyl-[acyl-carrier-protein] dehydratase: DMT42_19795, DMT42_19800.
(20) trans-Dodec-2-enoyl-[acp] <=> Dodecanoyl-[acyl-carrier protein]. Dodecanoyl-[acyl-carrier protein] + NAD+ <=> trans-Dodec-2-enoyl-[acp] + NADH + H+ (R04724, EC 1.3.1.9). Catalysed by enoyl-[acyl-carrier protein] reductase I: DMT42_20975; enoyl-[acyl-carrier protein] reductase II: DMT42_01825. Alternatively: Dodecanoyl-[acyl-carrier protein] + NADP+ <=> trans-Dodec-2-enoyl-[acp] + NADPH + H+ (R04725, EC 1.3.1.10). Catalysed by enoyl-[acyl-carrier protein] reductase I: DMT42_20975.
(21) Dodecanoyl-[acyl-carrier protein] + Malonyl-[acyl-carrier protein] <=> 3-Oxotetradecanoyl-[acp]. Dodecanoyl-[acyl-carrier protein] + Malonyl-[acyl-carrier protein] <=> 3-Oxotetradecanoyl-[acp] + CO2 + Acyl-carrier protein (R04726, EC 2.3.1.179). Catalysed by 3-oxoacyl-[acyl-carrier-protein] synthase II: fabF, DMT42_19770, DMT42_26510, DMT42_35890.
(22) 3-Oxotetradecanoyl-[acp] <=> (3R)-3-Hydroxytetradecanoyl-[acyl-carrier protein]. (3R)-3-Hydroxytetradecanoyl-[acyl-carrier protein] + NADP+ <=> 3-Oxotetradecanoyl-[acp] + NADPH + H+ (R04566, EC 1.1.1.100). Catalysed by 3-oxoacyl-[acyl-carrier protein] reductase: DMT42_05655, fabG, DMT42_08355, DMT42_17910, DMT42_19790, DMT42_20980, DMT42_22615, DMT42_30765, DMT42_36690.
(23) (3R)-3-Hydroxytetradecanoyl-[acyl-carrier protein] <=> trans-Tetradec-2-enoyl-[acp]. (3R)-3-Hydroxytetradecanoyl-[acyl-carrier protein] <=> trans-Tetradec-2-enoyl-[acp] + H2O (R04568, EC 4.2.1.59). Catalysed by 3-hydroxyacyl-[acyl-carrier-protein] dehydratase: DMT42_19795, DMT42_19800.
(24) trans-Tetradec-2-enoyl-[acp] <=> Tetradecanoyl-[acp]. Tetradecanoyl-[acp] + NAD+ <=> trans-Tetradec-2-enoyl-[acp] + NADH + H+ (R04966, EC 1.3.1.9). Catalysed by enoyl-[acyl-carrier protein] reductase I: DMT42_20975; enoyl-[acyl-carrier protein] reductase II: DMT42_01825. Alternatively: Tetradecanoyl-[acp] + NADP+ <=> trans-Tetradec-2-enoyl-[acp] + NADPH + H+ (R04967, EC 1.3.1.10). Catalysed by enoyl-[acyl-carrier protein] reductase I: DMT42_20975.
(25) Tetradecanoyl-[acp] + Malonyl-[acyl-carrier protein] <=> 3-Oxohexadecanoyl-[acp]. Tetradecanoyl-[acp] + Malonyl-[acyl-carrier protein] <=> 3-Oxohexadecanoyl-[acp] + CO2 + Acyl-carrier protein (R04968, EC 2.3.1.179). Catalysed by 3-oxoacyl-[acyl-carrier-protein] synthase II: fabF, DMT42_19770, DMT42_26510, DMT42_35890.
(26) 3-Oxohexadecanoyl-[acp] <=> (3R)-3-Hydroxypalmitoyl-[acyl-carrier protein]. (3R)-3-Hydroxypalmitoyl-[acyl-carrier protein] + NADP+ <=> 3-Oxohexadecanoyl-[acp] + NADPH + H+ (R04543, EC 1.1.1.100). Catalysed by 3-oxoacyl-[acyl-carrier protein] reductase: DMT42_05655, fabG, DMT42_08355, DMT42_17910, DMT42_19790, DMT42_20980, DMT42_22615, DMT42_30765, DMT42_36690.
(27) (3R)-3-Hydroxypalmitoyl-[acyl-carrier protein] <=> trans-Hexadec-2-enoyl-[acp]. (3R)-3-Hydroxypalmitoyl-[acyl-carrier protein] <=> trans-Hexadec-2-enoyl-[acp] + H2O (R04544, EC 4.2.1.59). Catalysed by 3-hydroxyacyl-[acyl-carrier-protein] dehydratase: DMT42_19795, DMT42_19800.
(28) trans-Hexadec-2-enoyl-[acp] <=> Hexadecanoyl-[acp]. Hexadecanoyl-[acp] + NAD+ <=> trans-Hexadec-2-enoyl-[acp] + NADH + H+ (R04969, EC 1.3.1.9). Catalysed by enoyl-[acyl-carrier protein] reductase I: DMT42_20975; enoyl-[acyl-carrier protein] reductase II: DMT42_01825. Alternatively: Hexadecanoyl-[acp] + NADP+ <=> trans-Hexadec-2-enoyl-[acp] + NADPH + H+ (R04970, EC 1.3.1.10). Catalysed by enoyl-[acyl-carrier protein] reductase I: DMT42_20975.

## beta-Oxidation (module M00087, complete in this genome)
(1) Palmitoyl-CoA <=> trans-Hexadec-2-enoyl-CoA. Palmitoyl-CoA + FAD <=> trans-Hexadec-2-enoyl-CoA + FADH2 (R01279, EC 1.3.8.7, 1.3.8.8). Catalysed by acyl-CoA dehydrogenase: DMT42_07505, DMT42_29490; long-chain-acyl-CoA dehydrogenase: DMT42_14610.
(2) trans-Hexadec-2-enoyl-CoA <=> (S)-3-Hydroxyhexadecanoyl-CoA. (S)-3-Hydroxyhexadecanoyl-CoA <=> trans-Hexadec-2-enoyl-CoA + H2O (R04738, EC 4.2.1.17). Catalysed by enoyl-CoA hydratase: DMT42_27145; 3-hydroxyacyl-CoA dehydrogenase / enoyl-CoA hydratase / 3-hydroxybutyryl-CoA epimerase: DMT42_32335.
(3) (S)-3-Hydroxyhexadecanoyl-CoA <=> 3-Oxopalmitoyl-CoA. (S)-3-Hydroxyhexadecanoyl-CoA + NAD+ <=> 3-Oxopalmitoyl-CoA + NADH + H+ (R04737, EC 1.1.1.35). Catalysed by 3-hydroxyacyl-CoA dehydrogenase / enoyl-CoA hydratase / 3-hydroxybutyryl-CoA epimerase: DMT42_32335.
(4) 3-Oxopalmitoyl-CoA <=> Tetradecanoyl-CoA + Acetyl-CoA. Tetradecanoyl-CoA + Acetyl-CoA <=> CoA + 3-Oxopalmitoyl-CoA (R03991, EC 2.3.1.16). Catalysed by acetyl-CoA acyltransferase: DMT42_05555, DMT42_29630.
(5) Tetradecanoyl-CoA <=> trans-Tetradec-2-enoyl-CoA. Tetradecanoyl-CoA + FAD <=> trans-Tetradec-2-enoyl-CoA + FADH2 (R03990, EC 1.3.8.7, 1.3.8.8). Catalysed by acyl-CoA dehydrogenase: DMT42_07505, DMT42_29490; long-chain-acyl-CoA dehydrogenase: DMT42_14610.
(6) trans-Tetradec-2-enoyl-CoA <=> (S)-3-Hydroxytetradecanoyl-CoA. (S)-3-Hydroxytetradecanoyl-CoA <=> trans-Tetradec-2-enoyl-CoA + H2O (R04740, EC 4.2.1.17). Catalysed by enoyl-CoA hydratase: DMT42_27145; 3-hydroxyacyl-CoA dehydrogenase / enoyl-CoA hydratase / 3-hydroxybutyryl-CoA epimerase: DMT42_32335.
(7) (S)-3-Hydroxytetradecanoyl-CoA <=> 3-Oxotetradecanoyl-CoA. (S)-3-Hydroxytetradecanoyl-CoA + NAD+ <=> 3-Oxotetradecanoyl-CoA + NADH (R04739, EC 1.1.1.35). Catalysed by 3-hydroxyacyl-CoA dehydrogenase / enoyl-CoA hydratase / 3-hydroxybutyryl-CoA epimerase: DMT42_32335.
(8) 3-Oxotetradecanoyl-CoA <=> Lauroyl-CoA + Acetyl-CoA. Lauroyl-CoA + Acetyl-CoA <=> CoA + 3-Oxotetradecanoyl-CoA (R03858, EC 2.3.1.16). Catalysed by acetyl-CoA acyltransferase: DMT42_05555, DMT42_29630.
(9) Lauroyl-CoA <=> 2-trans-Dodecenoyl-CoA. Lauroyl-CoA + FAD <=> 2-trans-Dodecenoyl-CoA + FADH2 (R03857, EC 1.3.8.7, 1.3.8.8). Catalysed by acyl-CoA dehydrogenase: DMT42_07505, DMT42_29490; long-chain-acyl-CoA dehydrogenase: DMT42_14610.
(10) 2-trans-Dodecenoyl-CoA <=> (S)-3-Hydroxydodecanoyl-CoA. (S)-3-Hydroxydodecanoyl-CoA <=> 2-trans-Dodecenoyl-CoA + H2O (R04170, EC 4.2.1.17). Catalysed by enoyl-CoA hydratase: DMT42_27145; 3-hydroxyacyl-CoA dehydrogenase / enoyl-CoA hydratase / 3-hydroxybutyryl-CoA epimerase: DMT42_32335.
(11) (S)-3-Hydroxydodecanoyl-CoA <=> 3-Oxododecanoyl-CoA. (S)-3-Hydroxydodecanoyl-CoA + NAD+ <=> 3-Oxododecanoyl-CoA + NADH + H+ (R04741, EC 1.1.1.35). Catalysed by 3-hydroxyacyl-CoA dehydrogenase / enoyl-CoA hydratase / 3-hydroxybutyryl-CoA epimerase: DMT42_32335.
(12) 3-Oxododecanoyl-CoA <=> Decanoyl-CoA + Acetyl-CoA. Decanoyl-CoA + Acetyl-CoA <=> CoA + 3-Oxododecanoyl-CoA (R04742, EC 2.3.1.16). Catalysed by acetyl-CoA acyltransferase: DMT42_05555, DMT42_29630.
(13) Decanoyl-CoA <=> trans-Dec-2-enoyl-CoA. Decanoyl-CoA + FAD <=> trans-Dec-2-enoyl-CoA + FADH2 (R04754, EC 1.3.8.7, 1.3.8.8). Catalysed by acyl-CoA dehydrogenase: DMT42_07505, DMT42_29490; long-chain-acyl-CoA dehydrogenase: DMT42_14610.
(14) trans-Dec-2-enoyl-CoA <=> (S)-Hydroxydecanoyl-CoA. (S)-Hydroxydecanoyl-CoA <=> trans-Dec-2-enoyl-CoA + H2O (R04744, EC 4.2.1.17). Catalysed by enoyl-CoA hydratase: DMT42_27145; 3-hydroxyacyl-CoA dehydrogenase / enoyl-CoA hydratase / 3-hydroxybutyryl-CoA epimerase: DMT42_32335.
(15) (S)-Hydroxydecanoyl-CoA <=> 3-Oxodecanoyl-CoA. Reaction R04743.
(16) 3-Oxodecanoyl-CoA <=> Octanoyl-CoA + Acetyl-CoA. Octanoyl-CoA + Acetyl-CoA <=> CoA + 3-Oxodecanoyl-CoA (R03778, EC 2.3.1.16). Catalysed by acetyl-CoA acyltransferase: DMT42_05555, DMT42_29630.
(17) Octanoyl-CoA <=> trans-Oct-2-enoyl-CoA. Octanoyl-CoA + FAD <=> trans-Oct-2-enoyl-CoA + FADH2 (R03777, EC 1.3.8.7, 1.3.8.8). Catalysed by acyl-CoA dehydrogenase: DMT42_07505, DMT42_29490; long-chain-acyl-CoA dehydrogenase: DMT42_14610.
(18) trans-Oct-2-enoyl-CoA <=> (S)-3-Hydroxyoctanoyl-CoA. (S)-3-Hydroxyoctanoyl-CoA <=> trans-Oct-2-enoyl-CoA + H2O (R04746, EC 4.2.1.17). Catalysed by enoyl-CoA hydratase: DMT42_27145; 3-hydroxyacyl-CoA dehydrogenase / enoyl-CoA hydratase / 3-hydroxybutyryl-CoA epimerase: DMT42_32335.
(19) (S)-3-Hydroxyoctanoyl-CoA <=> 3-Oxooctanoyl-CoA. (S)-3-Hydroxyoctanoyl-CoA + NAD+ <=> 3-Oxooctanoyl-CoA + NADH + H+ (R04745, EC 1.1.1.35). Catalysed by 3-hydroxyacyl-CoA dehydrogenase / enoyl-CoA hydratase / 3-hydroxybutyryl-CoA epimerase: DMT42_32335.
(20) 3-Oxooctanoyl-CoA <=> Hexanoyl-CoA + Acetyl-CoA. Hexanoyl-CoA + Acetyl-CoA <=> CoA + 3-Oxooctanoyl-CoA (R04747, EC 2.3.1.16). Catalysed by acetyl-CoA acyltransferase: DMT42_05555, DMT42_29630.
(21) Hexanoyl-CoA <=> trans-Hex-2-enoyl-CoA. Hexanoyl-CoA + FAD <=> trans-Hex-2-enoyl-CoA + FADH2 (R04751, EC 1.3.8.7, 1.3.8.8). Catalysed by acyl-CoA dehydrogenase: DMT42_07505, DMT42_29490; long-chain-acyl-CoA dehydrogenase: DMT42_14610.
(22) trans-Hex-2-enoyl-CoA <=> (S)-Hydroxyhexanoyl-CoA. (S)-Hydroxyhexanoyl-CoA <=> trans-Hex-2-enoyl-CoA + H2O (R04749, EC 4.2.1.17). Catalysed by enoyl-CoA hydratase: DMT42_27145; 3-hydroxyacyl-CoA dehydrogenase / enoyl-CoA hydratase / 3-hydroxybutyryl-CoA epimerase: DMT42_32335.
(23) (S)-Hydroxyhexanoyl-CoA <=> 3-Oxohexanoyl-CoA. (S)-Hydroxyhexanoyl-CoA + NAD+ <=> 3-Oxohexanoyl-CoA + NADH + H+ (R04748, EC 1.1.1.35). Catalysed by 3-hydroxyacyl-CoA dehydrogenase / enoyl-CoA hydratase / 3-hydroxybutyryl-CoA epimerase: DMT42_32335.
(24) 3-Oxohexanoyl-CoA <=> Butanoyl-CoA + Acetyl-CoA. Acetyl-CoA + Butanoyl-CoA <=> CoA + 3-Oxohexanoyl-CoA (R01177, EC 2.3.1.16, 2.3.1.9). Catalysed by acetyl-CoA C-acetyltransferase: DMT42_16170, DMT42_26780, DMT42_32330; acetyl-CoA acyltransferase: DMT42_05555, DMT42_29630.
(25) Butanoyl-CoA <=> Crotonoyl-CoA. Butanoyl-CoA + FAD <=> FADH2 + Crotonoyl-CoA (R01175, EC 1.3.8.7). Catalysed by acyl-CoA dehydrogenase: DMT42_07505, DMT42_29490.
(26) Crotonoyl-CoA <=> (S)-3-Hydroxybutanoyl-CoA. (S)-3-Hydroxybutanoyl-CoA <=> Crotonoyl-CoA + H2O (R03026, EC 4.2.1.17). Catalysed by enoyl-CoA hydratase: DMT42_27145; 3-hydroxyacyl-CoA dehydrogenase / enoyl-CoA hydratase / 3-hydroxybutyryl-CoA epimerase: DMT42_32335.
(27) (S)-3-Hydroxybutanoyl-CoA <=> Acetoacetyl-CoA. (S)-3-Hydroxybutanoyl-CoA + NAD+ <=> Acetoacetyl-CoA + NADH + H+ (R01975, EC 1.1.1.35). Catalysed by 3-hydroxyacyl-CoA dehydrogenase / enoyl-CoA hydratase / 3-hydroxybutyryl-CoA epimerase: DMT42_32335.
(28) Acetoacetyl-CoA <=> Acetyl-CoA. 2 Acetyl-CoA <=> CoA + Acetoacetyl-CoA (R00238, EC 2.3.1.16, 2.3.1.9). Catalysed by acetyl-CoA C-acetyltransferase: DMT42_16170, DMT42_26780, DMT42_32330; acetyl-CoA acyltransferase: DMT42_05555, DMT42_29630.

## Pentose phosphate pathway (Pentose phosphate cycle) (module M00004, complete in this genome)
(1) beta-D-Glucose 6-phosphate <=> D-Glucono-1,5-lactone 6-phosphate. beta-D-Glucose 6-phosphate + NADP+ <=> D-Glucono-1,5-lactone 6-phosphate + NADPH + H+ (R02736, EC 1.1.1.363, 1.1.1.49). Catalysed by glucose-6-phosphate 1-dehydrogenase: DMT42_08970, DMT42_31960. Alternatively: beta-D-Glucose 6-phosphate + NAD+ <=> D-Glucono-1,5-lactone 6-phosphate + NADH + H+ (R10907, EC 1.1.1.363). Catalysed by glucose-6-phosphate 1-dehydrogenase: DMT42_08970, DMT42_31960.
(2) D-Glucono-1,5-lactone 6-phosphate <=> 6-Phospho-D-gluconate. D-Glucono-1,5-lactone 6-phosphate + H2O <=> 6-Phospho-D-gluconate (R02035, EC 3.1.1.31). Catalysed by 6-phosphogluconolactonase: pgl (DMT42_08980); 6-phosphogluconolactonase: DMT42_34650.
(3) 6-Phospho-D-gluconate <=> D-Ribulose 5-phosphate. 6-Phospho-D-gluconate + NADP+ <=> D-Ribulose 5-phosphate + CO2 + NADPH + H+ (R01528, EC 1.1.1.44). Catalysed by 6-phosphogluconate dehydrogenase: gnd (DMT42_19640), gnd (DMT42_31945), DMT42_33480. Alternatively: 6-Phospho-D-gluconate + NAD+ <=> D-Ribulose 5-phosphate + CO2 + NADH + H+ (R10221, EC 1.1.1.343). Catalysed by 6-phosphogluconate dehydrogenase: gnd, DMT42_33480.
(4) D-Ribulose 5-phosphate <=> D-Xylulose 5-phosphate (R01529, EC 5.1.3.1). Catalysed by ribulose-phosphate 3-epimerase: rpe (DMT42_06265).
(5) From the product of step 3: D-Ribulose 5-phosphate <=> D-Ribose 5-phosphate. D-Ribose 5-phosphate <=> D-Ribulose 5-phosphate (R01056, EC 5.3.1.6). Catalysed by ribose 5-phosphate isomerase B: DMT42_03310, DMT42_13605.
(6) D-Ribose 5-phosphate + D-Xylulose 5-phosphate <=> Sedoheptulose 7-phosphate + D-Glyceraldehyde 3-phosphate. Sedoheptulose 7-phosphate + D-Glyceraldehyde 3-phosphate <=> D-Ribose 5-phosphate + D-Xylulose 5-phosphate (R01641, EC 2.2.1.1). Catalysed by transketolase: DMT42_08960, DMT42_31350, DMT42_31970.
(7) Sedoheptulose 7-phosphate + D-Glyceraldehyde 3-phosphate <=> D-Erythrose 4-phosphate + D-Fructose 6-phosphate (R08575, EC 2.2.1.2). Catalysed by transaldolase: tal (DMT42_08965), tal (DMT42_31965).
(8) D-Erythrose 4-phosphate + D-Xylulose 5-phosphate <=> D-Fructose 6-phosphate + D-Glyceraldehyde 3-phosphate. D-Fructose 6-phosphate + D-Glyceraldehyde 3-phosphate <=> D-Erythrose 4-phosphate + D-Xylulose 5-phosphate (R01067, EC 2.2.1.1). Catalysed by transketolase: DMT42_08960, DMT42_31350, DMT42_31970.
(9) D-Fructose 6-phosphate <=> alpha-D-Glucose 6-phosphate. alpha-D-Glucose 6-phosphate <=> D-Fructose 6-phosphate (R13199, EC 5.3.1.9). Catalysed by glucose-6-phosphate isomerase: DMT42_09040, DMT42_31950.
(10) alpha-D-Glucose 6-phosphate <=> beta-D-Glucose 6-phosphate (R02739, EC 5.3.1.9). Catalysed by glucose-6-phosphate isomerase: DMT42_09040, DMT42_31950.

## Valine/isoleucine biosynthesis, pyruvate => valine / 2-oxobutanoate => isoleucine (module M00019, complete in this genome)
(1) Pyruvate <=> (S)-2-Acetolactate. (S)-2-Acetolactate + CO2 <=> 2 Pyruvate (R00226, EC 2.2.1.6). Catalysed by acetolactate synthase I/II/III large subunit: DMT42_14555, DMT42_27455; acetolactate synthase I/III small subunit: DMT42_27460.
(2) (S)-2-Acetolactate <=> 3-Hydroxy-3-methyl-2-oxobutanoic acid (R05071, EC 1.1.1.86). Catalysed by ketol-acid reductoisomerase: DMT42_27465.
(3) 3-Hydroxy-3-methyl-2-oxobutanoic acid => (R)-2,3-Dihydroxy-3-methylbutanoate. (R)-2,3-Dihydroxy-3-methylbutanoate + NADP+ <=> 3-Hydroxy-3-methyl-2-oxobutanoic acid + NADPH + H+ (R04440, EC 1.1.1.86). Catalysed by ketol-acid reductoisomerase: DMT42_27465.
* Alternative to steps 2-3: (S)-2-Acetolactate => (R)-2,3-Dihydroxy-3-methylbutanoate. (R)-2,3-Dihydroxy-3-methylbutanoate + NADP+ <=> (S)-2-Acetolactate + NADPH + H+ (R04439, EC 1.1.1.86). Catalysed by ketol-acid reductoisomerase: DMT42_27465.
(4) (R)-2,3-Dihydroxy-3-methylbutanoate <=> 3-Methyl-2-oxobutanoic acid. (R)-2,3-Dihydroxy-3-methylbutanoate <=> 3-Methyl-2-oxobutanoic acid + H2O (R04441, EC 4.2.1.9). Catalysed by dihydroxy-acid dehydratase: DMT42_22020.
(5) 3-Methyl-2-oxobutanoic acid <=> L-Valine. L-Valine + 2-Oxoglutarate <=> 3-Methyl-2-oxobutanoic acid + L-Glutamate (R01214, EC 2.6.1.42). Catalysed by branched-chain amino acid aminotransferase: DMT42_06675, DMT42_27555.
(6) New starting compound: 2-Oxobutanoate <=> (S)-2-Aceto-2-hydroxybutanoate. Pyruvate + 2-Oxobutanoate <=> (S)-2-Aceto-2-hydroxybutanoate + CO2 (R08648, EC 2.2.1.6). Catalysed by acetolactate synthase I/II/III large subunit: DMT42_14555, DMT42_27455; acetolactate synthase I/III small subunit: DMT42_27460.
(7) (S)-2-Aceto-2-hydroxybutanoate <=> (R)-3-Hydroxy-3-methyl-2-oxopentanoate (R05069, EC 1.1.1.86). Catalysed by ketol-acid reductoisomerase: DMT42_27465.
(8) (R)-3-Hydroxy-3-methyl-2-oxopentanoate => (R)-2,3-Dihydroxy-3-methylpentanoate. (R)-2,3-Dihydroxy-3-methylpentanoate + NADP+ <=> (R)-3-Hydroxy-3-methyl-2-oxopentanoate + NADPH + H+ (R05068, EC 1.1.1.86). Catalysed by ketol-acid reductoisomerase: DMT42_27465.
(9) (R)-2,3-Dihydroxy-3-methylpentanoate <=> (S)-3-Methyl-2-oxopentanoic acid. (R)-2,3-Dihydroxy-3-methylpentanoate <=> (S)-3-Methyl-2-oxopentanoic acid + H2O (R05070, EC 4.2.1.9). Catalysed by dihydroxy-acid dehydratase: DMT42_22020.
(10) (S)-3-Methyl-2-oxopentanoic acid <=> L-Isoleucine. L-Isoleucine + 2-Oxoglutarate <=> (S)-3-Methyl-2-oxopentanoic acid + L-Glutamate (R02199, EC 2.6.1.42). Catalysed by branched-chain amino acid aminotransferase: DMT42_06675, DMT42_27555.

## De novo purine biosynthesis, PRPP + glutamine => IMP (module M00048, complete in this genome)
(1) 5-Phospho-alpha-D-ribose 1-diphosphate + L-Glutamine <=> 5-Phosphoribosylamine. 5-Phosphoribosylamine + Diphosphate + L-Glutamate <=> L-Glutamine + 5-Phospho-alpha-D-ribose 1-diphosphate + H2O (R01072, EC 2.4.2.14). Catalysed by amidophosphoribosyltransferase: DMT42_18690.
(2) 5-Phosphoribosylamine <=> 5'-Phosphoribosylglycinamide. ATP + 5-Phosphoribosylamine + Glycine <=> ADP + Orthophosphate + 5'-Phosphoribosylglycinamide (R04144, EC 6.3.4.13). Catalysed by phosphoribosylamine---glycine ligase: DMT42_18780.
(3) 5'-Phosphoribosylglycinamide <=> 5'-Phosphoribosyl-N-formylglycinamide. 10-Formyltetrahydrofolate + 5'-Phosphoribosylglycinamide <=> Tetrahydrofolate + 5'-Phosphoribosyl-N-formylglycinamide (R04325, EC 2.1.2.2). Catalysed by phosphoribosylglycinamide formyltransferase 1: DMT42_23895.
(4) 5'-Phosphoribosyl-N-formylglycinamide <=> 2-(Formamido)-N1-(5'-phosphoribosyl)acetamidine. ATP + 5'-Phosphoribosyl-N-formylglycinamide + L-Glutamine + H2O <=> ADP + Orthophosphate + 2-(Formamido)-N1-(5'-phosphoribosyl)acetamidine + L-Glutamate (R04463, EC 6.3.5.3). Catalysed by phosphoribosylformylglycinamidine synthase subunit PurS: DMT42_18720; phosphoribosylformylglycinamidine synthase subunit PurQ / glutaminase: DMT42_18715; phosphoribosylformylglycinamidine synthase subunit PurL: DMT42_18710.
(5) 2-(Formamido)-N1-(5'-phosphoribosyl)acetamidine <=> Aminoimidazole ribotide. ATP + 2-(Formamido)-N1-(5'-phosphoribosyl)acetamidine <=> ADP + Orthophosphate + Aminoimidazole ribotide (R04208, EC 6.3.3.1). Catalysed by phosphoribosylformylglycinamidine cyclo-ligase: DMT42_18685.
(6) Aminoimidazole ribotide <=> 5-Carboxyamino-1-(5-phospho-D-ribosyl)imidazole. ATP + Aminoimidazole ribotide + HCO3- <=> ADP + Orthophosphate + 5-Carboxyamino-1-(5-phospho-D-ribosyl)imidazole (R07404, EC 6.3.4.18). Catalysed by 5-(carboxyamino)imidazole ribonucleotide synthase: DMT42_16040.
(7) 5-Carboxyamino-1-(5-phospho-D-ribosyl)imidazole <=> 1-(5-Phospho-D-ribosyl)-5-amino-4-imidazolecarboxylate (R07405, EC 5.4.99.18). Catalysed by 5-(carboxyamino)imidazole ribonucleotide mutase: purE (DMT42_16035).
(8) 1-(5-Phospho-D-ribosyl)-5-amino-4-imidazolecarboxylate <=> 1-(5'-Phosphoribosyl)-5-amino-4-(N-succinocarboxamide)-imidazole. ATP + 1-(5-Phospho-D-ribosyl)-5-amino-4-imidazolecarboxylate + L-Aspartate <=> ADP + Orthophosphate + 1-(5'-Phosphoribosyl)-5-amino-4-(N-succinocarboxamide)-imidazole (R04591, EC 6.3.2.6). Catalysed by phosphoribosylaminoimidazole-succinocarboxamide synthase: DMT42_18765.
(9) 1-(5'-Phosphoribosyl)-5-amino-4-(N-succinocarboxamide)-imidazole <=> 1-(5'-Phosphoribosyl)-5-amino-4-imidazolecarboxamide. 1-(5'-Phosphoribosyl)-5-amino-4-(N-succinocarboxamide)-imidazole <=> Fumarate + 1-(5'-Phosphoribosyl)-5-amino-4-imidazolecarboxamide (R04559, EC 4.3.2.2). Catalysed by adenylosuccinate lyase: DMT42_05305.
(10) 1-(5'-Phosphoribosyl)-5-amino-4-imidazolecarboxamide <=> 1-(5'-Phosphoribosyl)-5-formamido-4-imidazolecarboxamide. 10-Formyltetrahydrofolate + 1-(5'-Phosphoribosyl)-5-amino-4-imidazolecarboxamide <=> Tetrahydrofolate + 1-(5'-Phosphoribosyl)-5-formamido-4-imidazolecarboxamide (R04560, EC 2.1.2.3). Catalysed by phosphoribosylaminoimidazolecarboxamide formyltransferase / IMP cyclohydrolase: purH (DMT42_23900).
(11) 1-(5'-Phosphoribosyl)-5-formamido-4-imidazolecarboxamide <=> IMP. IMP + H2O <=> 1-(5'-Phosphoribosyl)-5-formamido-4-imidazolecarboxamide (R01127, EC 3.5.4.10). Catalysed by phosphoribosylaminoimidazolecarboxamide formyltransferase / IMP cyclohydrolase: purH.

## Histidine biosynthesis, PRPP => histidine (module M00026, complete in this genome)
(1) 5-Phospho-alpha-D-ribose 1-diphosphate <=> 1-(5-Phospho-D-ribosyl)-ATP. 1-(5-Phospho-D-ribosyl)-ATP + Diphosphate <=> ATP + 5-Phospho-alpha-D-ribose 1-diphosphate (R01071, EC 2.4.2.17). Catalysed by ATP phosphoribosyltransferase: DMT42_06130.
(2) 1-(5-Phospho-D-ribosyl)-ATP <=> Phosphoribosyl-AMP. 1-(5-Phospho-D-ribosyl)-ATP + H2O <=> Phosphoribosyl-AMP + Diphosphate (R04035, EC 3.6.1.31). Catalysed by phosphoribosyl-ATP pyrophosphohydrolase: DMT42_06135.
(3) Phosphoribosyl-AMP <=> 5-(5-Phospho-D-ribosylaminoformimino)-1-(5-phosphoribosyl)-imidazole-4-carboxamide. Phosphoribosyl-AMP + H2O <=> 5-(5-Phospho-D-ribosylaminoformimino)-1-(5-phosphoribosyl)-imidazole-4-carboxamide (R04037, EC 3.5.4.19). Catalysed by phosphoribosyl-AMP cyclohydrolase: DMT42_10210.
(4) 5-(5-Phospho-D-ribosylaminoformimino)-1-(5-phosphoribosyl)-imidazole-4-carboxamide <=> N-(5'-Phospho-D-1'-ribulosylformimino)-5-amino-1-(5''-phospho-D-ribosyl)-4-imidazolecarboxamide (R04640, EC 5.3.1.16). Catalysed by phosphoribosyl isomerase A: DMT42_10230.
(5) N-(5'-Phospho-D-1'-ribulosylformimino)-5-amino-1-(5''-phospho-D-ribosyl)-4-imidazolecarboxamide <=> D-erythro-1-(Imidazol-4-yl)glycerol 3-phosphate. N-(5'-Phospho-D-1'-ribulosylformimino)-5-amino-1-(5''-phospho-D-ribosyl)-4-imidazolecarboxamide + L-Glutamine <=> D-erythro-1-(Imidazol-4-yl)glycerol 3-phosphate + 1-(5'-Phosphoribosyl)-5-amino-4-imidazolecarboxamide + L-Glutamate (R04558, EC 4.3.2.10). Catalysed by imidazole glycerol-phosphate synthase subunit HisF: DMT42_10220; imidazole glycerol-phosphate synthase subunit HisH: DMT42_10235.
(6) D-erythro-1-(Imidazol-4-yl)glycerol 3-phosphate <=> 3-(Imidazol-4-yl)-2-oxopropyl phosphate. D-erythro-1-(Imidazol-4-yl)glycerol 3-phosphate <=> 3-(Imidazol-4-yl)-2-oxopropyl phosphate + H2O (R03457, EC 4.2.1.19). Catalysed by imidazoleglycerol-phosphate dehydratase: DMT42_10240.
(7) 3-(Imidazol-4-yl)-2-oxopropyl phosphate <=> L-Histidinol phosphate. L-Histidinol phosphate + 2-Oxoglutarate <=> 3-(Imidazol-4-yl)-2-oxopropyl phosphate + L-Glutamate (R03243, EC 2.6.1.9). Catalysed by histidinol-phosphate aminotransferase: DMT42_08515, DMT42_10245, hisC (DMT42_19365).
(8) L-Histidinol phosphate <=> L-Histidinol. L-Histidinol phosphate + H2O <=> L-Histidinol + Orthophosphate (R03013, EC 3.1.3.15). Catalysed by histidinol-phosphatase: hisN (DMT42_25945).
(9) L-Histidinol <=> L-Histidinal. L-Histidinol + NAD+ <=> L-Histidinal + NADH + H+ (R03012, EC 1.1.1.23). Catalysed by histidinol dehydrogenase: hisD (DMT42_10250).
(10) L-Histidinal <=> L-Histidine. L-Histidinal + H2O + NAD+ <=> L-Histidine + NADH + H+ (R01163, EC 1.1.1.23). Catalysed by histidinol dehydrogenase: hisD.

## Lysine biosynthesis, succinyl-DAP pathway, aspartate => lysine (module M00016, complete in this genome)
(1) L-Aspartate <=> 4-Phospho-L-aspartate. ATP + L-Aspartate <=> ADP + 4-Phospho-L-aspartate (R00480, EC 2.7.2.4). Catalysed by aspartate kinase: DMT42_21205.
(2) 4-Phospho-L-aspartate <=> L-Aspartate 4-semialdehyde. L-Aspartate 4-semialdehyde + Orthophosphate + NADP+ <=> 4-Phospho-L-aspartate + NADPH + H+ (R02291, EC 1.2.1.11). Catalysed by aspartate-semialdehyde dehydrogenase: DMT42_13740, DMT42_21210.
(3) L-Aspartate 4-semialdehyde <=> (2S,4S)-4-Hydroxy-2,3,4,5-tetrahydrodipicolinate. L-Aspartate 4-semialdehyde + Pyruvate <=> (2S,4S)-4-Hydroxy-2,3,4,5-tetrahydrodipicolinate + H2O (R10147, EC 4.3.3.7). Catalysed by 4-hydroxy-tetrahydrodipicolinate synthase: DMT42_08730, dapA (DMT42_08860), dapA (DMT42_28575).
(4) (2S,4S)-4-Hydroxy-2,3,4,5-tetrahydrodipicolinate <=> 2,3,4,5-Tetrahydrodipicolinate. 2,3,4,5-Tetrahydrodipicolinate + NAD+ + H2O <=> (2S,4S)-4-Hydroxy-2,3,4,5-tetrahydrodipicolinate + NADH + H+ (R04198, EC 1.17.1.8). Catalysed by 4-hydroxy-tetrahydrodipicolinate reductase: DMT42_28550. Alternatively: 2,3,4,5-Tetrahydrodipicolinate + NADP+ + H2O <=> (2S,4S)-4-Hydroxy-2,3,4,5-tetrahydrodipicolinate + NADPH + H+ (R04199, EC 1.17.1.8). Catalysed by 4-hydroxy-tetrahydrodipicolinate reductase: DMT42_28550.
(5) 2,3,4,5-Tetrahydrodipicolinate <=> N-Succinyl-2-L-amino-6-oxoheptanedioate. Succinyl-CoA + 2,3,4,5-Tetrahydrodipicolinate + H2O <=> CoA + N-Succinyl-2-L-amino-6-oxoheptanedioate (R04365, EC 2.3.1.117). Catalysed by 2,3,4,5-tetrahydropyridine-2,6-dicarboxylate N-succinyltransferase: dapD (DMT42_08865).
